One subsystem of SRR9220455.asm1 (Gibbons-Lab/2021_microbiome_course_data), a genome-scale metabolic model of an organism or community that the file does not name: 15 reactions and 26 genes.
The model file names no subsystems; reactions are grouped by the subsystem or pathway that their identifiers have in BiGG, VMH, KEGG or MetaCyc, so a group may be only a fragment of its pathway.

1. Glucose 6-phosphate dehydrogenase, EC 1.1.1.363, 1.1.1.49
   D-Glucose 6-phosphate + NADP+ <=> 6-phospho-D-glucono-1,5-lactone + H+ + NADPH  (cytosol)
   Genes: k141_28_117
   Rhea 15841, 15842; KEGG R00835; MetaNetX MNXR99907

2. 6-phosphogluconolactonase, EC 3.1.1.31
   6-phospho-D-glucono-1,5-lactone + H2O => 6-Phospho-D-gluconate + H+  (cytosol)
   Genes: k141_27_167 or k141_27_85 or k141_28_117
   Rhea 12556, 12557; KEGG R02035; MetaNetX MNXR102539

3. 6-phosphogluconate dehydratase, EC 4.2.1.12
   6-Phospho-D-gluconate => 2-Dehydro-3-deoxy-D-gluconate 6-phosphate + H2O  (cytosol)
   Genes: k141_28_118 or k141_28_319 or k141_29_26
   Rhea 17277, 17278; KEGG R02036; MetaNetX MNXR97898

4. 2-dehydro-3-deoxy-phosphogluconate aldolase, EC 4.1.2.14, 4.1.2.55
   2-Dehydro-3-deoxy-D-gluconate 6-phosphate => Glyceraldehyde 3-phosphate + Pyruvate  (cytosol)
   Genes: k141_28_119 or k141_79_63
   Rhea 17089, 17090; KEGG R05605; MetaNetX MNXR97897

5. Transaldolase, EC 2.2.1.2
   Glyceraldehyde 3-phosphate + Sedoheptulose 7-phosphate <=> D-Erythrose 4-phosphate + D-Fructose 6-phosphate  (cytosol)
   Genes: k141_102_197 or k141_36_81 or k141_89_185
   Rhea 17053, 17054; KEGG R01827; MetaNetX MNXR104715

6. Sedoheptulose 1,7-bisphosphate D-glyceraldehyde-3-phosphate-lyase, EC 4.1.2.13
   Sedoheptulose 1,7-bisphosphate <=> Dihydroxyacetone phosphate + D-Erythrose 4-phosphate  (cytosol)
   Genes: k141_119_127 or k141_17_158 or k141_34_47 or k141_65_228
   Rhea 30167, 30168; KEGG R01829; MetaNetX MNXR99461

7. Transketolase, EC 2.2.1.1
   D-Erythrose 4-phosphate + D-Xylulose 5-phosphate <=> D-Fructose 6-phosphate + Glyceraldehyde 3-phosphate  (cytosol)
   Genes: k141_102_198 or k141_65_213
   Rhea 27626, 27627; KEGG R01830; MetaNetX MNXR104869

8. Transketolase, EC 2.2.1.1
   Alpha-D-Ribose 5-phosphate + D-Xylulose 5-phosphate <=> Glyceraldehyde 3-phosphate + Sedoheptulose 7-phosphate  (cytosol)
   Genes: k141_102_198 or k141_65_213
   MetaNetX MNXR104868

9. Phosphofructokinase (s7p), EC 2.7.1.11
   ATP + Sedoheptulose 7-phosphate => ADP + H+ + Sedoheptulose 1,7-bisphosphate  (cytosol)
   Genes: k141_36_47
   Rhea 31443, 31444; KEGG R01843; MetaNetX MNXR102510

10. Sedoheptulose-bisphosphatase, EC 3.1.3.11, 3.1.3.37
   H2O + Sedoheptulose 1,7-bisphosphate => Phosphate + Sedoheptulose 7-phosphate  (cytosol)
   Genes: k141_36_56
   Rhea 17461, 17462; KEGG R01845; MetaNetX MNXR104279

11. Phosphogluconate dehydrogenase, EC 1.1.1.351, 1.1.1.44
   6-Phospho-D-gluconate + NADP+ => CO2 + NADPH + D-Ribulose 5-phosphate  (cytosol)
   Genes: k141_17_215 or k141_65_7
   Rhea 10116, 10117; KEGG R01528; MetaNetX MNXR100389

12. Ribulose 5-phosphate 3-epimerase, EC 5.1.3.1
   D-Ribulose 5-phosphate <=> D-Xylulose 5-phosphate  (cytosol)
   Genes: k141_33_82 or k141_34_153
   Rhea 13677, 13678; KEGG R01529; MetaNetX MNXR104083

13. Ribose-5-phosphate isomerase, EC 5.3.1.6
   Alpha-D-Ribose 5-phosphate <=> D-Ribulose 5-phosphate  (cytosol)
   Genes: k141_33_87 or k141_65_243
   MetaNetX MNXR104084

14. Glucose 6 phosphate isomerase, EC 5.1.3.15, 5.3.1.9
   D-Glucose 6-phosphate <=> Beta D glucose 6 phosphate  (cytosol)
   Genes: k141_33_21
   MetaNetX MNXR99909

15. Beta-D-Glucose-6-phosphate NADP+ 1-oxoreductase, EC 1.1.1.363, 1.1.1.49
   Beta D glucose 6 phosphate + NADP+ => 6-phospho-D-glucono-1,5-lactone + H+ + NADPH  (cytosol)
   Genes: k141_28_117
   KEGG R02736; MetaNetX MNXR99903

Subsystem: Pentose phosphate pathway